One subsystem of Lactobacillus crispatus MV-3A-US (Tjmoutinho/Lactobacillus), a genome-scale metabolic model of Lactobacillus crispatus: 6 reactions and 2 genes.
The model file names no subsystems; reactions are grouped by the subsystem or pathway that their identifiers have in BiGG, VMH, KEGG or MetaCyc, so a group may be only a fragment of its pathway.

reaction | equation | compartment | EC | gene rule | PMID
GTP 8,9-hydrolase | H2O + GTP -> Formamidopyrimidine nucleoside triphosphate | cytosol | 3.5.4.16 | 575597_._3_._peg_._1706 | -
formamidopyrimidine nucleoside triphosphate amidohydrolase | H2O + Formamidopyrimidine nucleoside triphosphate <-> Formate + H+ + 2,5-Diaminopyrimidine nucleoside triphosphate | cytosol | 3.5.4.16 | 575597_._3_._peg_._1706 | -
2,5-Diaminopyrimidine nucleoside triphosphate mutase | 2,5-Diaminopyrimidine nucleoside triphosphate <-> 2,5-Diamino-6-(5'-triphosphoryl-3',4'-trihydroxy-2'-oxopentyl)- amino-4-oxopyrimidine | cytosol | 3.5.4.16 | 575597_._3_._peg_._1706 | -
2-Amino-4-hydroxy-6-(erythro-1,2,3-trihydroxypropyl) dihydropteridine triphosphate hydrolase | 2,5-Diamino-6-(5'-triphosphoryl-3',4'-trihydroxy-2'-oxopentyl)- amino-4-oxopyrimidine -> H2O + 7,8-Dihydroneopterin 3'-triphosphate | cytosol | 3.5.4.16 | 575597_._3_._peg_._1706 | -
7,8-dihydropteroate:L-glutamate ligase (ADP-forming) | ATP + L-Glutamate + Dihydropteroate -> ADP + Phosphate + H+ + Dihydrofolate | cytosol | 6.3.2.12, 6.3.2.17 | 575597_._3_._peg_._246 and 575597_._3_._peg_._246 | -
Tetrahydrofolate:L-glutamate gamma-ligase (ADP-forming) | ATP + L-Glutamate + Tetrahydrofolate -> ADP + Phosphate + H+ + THF-L-glutamate | cytosol | 6.3.2.17 | 575597_._3_._peg_._246 and 575597_._3_._peg_._246 | -

Genes: 575597_._3_._peg_._1706, 575597_._3_._peg_._246

Subsystem: Folate biosynthesis